One subsystem of Path2Models BMID000000140757, a genome-scale metabolic model of Buchnera aphidicola subsp. Acyrthosiphon pisum (strain LL01): 3 reactions and 3 genes.
The model assigns no subsystems; reactions are grouped by the KEGG pathway of their KEGG reaction, so a group may be only a fragment of its pathway. Arrows are two-way because the pipeline did not curate directions.

1. N-Formyl-L-methionine amidohydrolase, EC 3.5.1.31
   H2O + N-formyl-L-methioninate ⇌ formate + L-methionine zwitterion  (intracellular)
   Genes: MetaCyc_BU496_MONOMER
   KEGG R00653

2. 5,10-Methylenetetrahydrofolate:glycine hydroxymethyltransferase, EC 2.1.2.1
   (6R)-5,10-methylenetetrahydrofolate + H2O + glycine ⇌ L-serine + (6S)-5,6,7,8-tetrahydrofolate  (intracellular)
   Genes: CWO_01510 or MetaCyc_BU289_MONOMER
   KEGG R00945

3. L-Serine:glyoxylate aminotransferase, EC 2.6.1.45
   L-serine + glyoxylate ⇌ glycine + 3-hydroxypyruvate  (intracellular)
   Genes: CWO_01510
   KEGG R00588

Subsystem: Glyoxylate and dicarboxylate metabolism